AGORA 1.03 Bacillus fordii DSM 16014: Glutathione metabolism
Organism: Bacillus fordii DSM 16014
5 reactions and 15 genes.

reaction | equation | compartment | EC | gene rule | PMID
AMPTASECG: Alanyl Aminopeptidase (Cys-Gly) | L-cysteinylglycine + H2O => L-cysteine + Glycine | cytosol | 3.4.11.1, 3.4.11.2, 3.4.11.23 | (g.29556.CDS.2677 or g.29556.CDS.924 or g.29556.CDS.2037 or g.29556.CDS.472) or (g.29556.CDS.1588 or g.29556.CDS.1931) or g.29556.CDS.3616 | -
OPAHir: 5-Oxoproline Amidohydrolase (ATP-Hydrolysing) (Ir) | 5-oxoprolinate + ATP + 2 H2O => ADP + L-glutamate(1-) + H+ + phosphate | cytosol | - | g.29556.CDS.1861 or g.29556.CDS.2479 or g.29556.CDS.3985 or g.29556.CDS.1385 or g.29556.CDS.1597 or g.29556.CDS.1646 | -
5GLUP5T1: (5-Glutamyl)-peptide:amino-acid 5-glutamyltransferase | L-3-Cyanoalanine + L-glutamate(1-) + H+ <=> gamma-Glutamyl-beta-cyanoalanine + H2O | cytosol | - | g.29556.CDS.1548 or g.29556.CDS.1159 | -
5GLUP5T2: (5-Glutamyl)-peptide:amino-acid 5-glutamyltransferase | L-3-Cyanoalanine + L-glutamate(1-) + 2 H+ => gamma-Glutamyl-3-aminopropiononitrile + CO2 + H2O | cytosol | - | g.29556.CDS.1548 or g.29556.CDS.1159 | -
GGTA: Gamma-glutamyltransferase | L-cysteinylglycine + L-glutamate(1-) => Reduced glutathione + H2O | cytosol | - | g.29556.CDS.1548 or g.29556.CDS.1159 | -